Citric acid cycle in Enterococcus faecium VAN 335
Subsystem of AGORA2 Enterococcus faecium VAN 335, a genome-scale metabolic model of Enterococcus faecium VAN 335, version 2.01. It holds 7 reactions and 6 genes.

- L-malate + NAD+ <=> H+ + NADH + Oxaloacetate in the cytosol. Malate Dehydrogenase (EC 1.1.1.299, 1.1.1.37), encoded by 1157469.3.1301_38.peg or 1157469.3.2592_38.peg. Rhea 21435; KEGG R00342; MetaNetX MNXR101439.
- ATP + Oxaloacetate <=> ADP + CO2 + Phosphoenolpyruvate in the cytosol. phosphoenolpyruvate carboxykinase (EC 4.1.1.49), encoded by SKW_RS06155. MetaNetX MNXR4383.
- L-malate + NAD+ => CO2 + NADH + Pyruvate in the cytosol. malic enzyme (NAD) (EC 1.1.1.38), encoded by SKW_RS05130. MetaNetX MNXR3470.
- Fumarate + Menaquinol 8 => Menaquinone 8 + Succinate in the cytosol. fumarate reductase (EC 1.3.99.1), encoded by 1157469.3.2208_22.peg. MetaNetX MNXR26704.
- FAD + Succinate <=> FADH2 + Fumarate in the cytosol. succinate dehydrogenase (EC 1.3.5.2), encoded by SKW_RS05290. MetaNetX MNXR82874.
- 2-Demethylmenaquinol 8 + Fumarate => 2-Demethylmenaquinone 8 + Succinate in the cytosol. fumarate reductase (EC 1.3.99.1), encoded by 1157469.3.2208_22.peg. MetaNetX MNXR69006.
- Fumarate + Ubiquinol-8 => Ubiquinone-8 + Succinate in the cytosol. fumarate reductase (EC 1.3.99.1), no gene assigned.